L-histidine degradation V in an organism or community that the file does not name
Subsystem of C_beijerinckii_13821 (DriesClose/Validation-PaRMMoSaHN), a genome-scale metabolic model of an organism or community that the file does not name. It holds 3 reactions and 6 genes.

1. L-Phenylalanine:2-oxoglutarate aminotransferase (rxn00493_c0), EC 2.6.1.1, 2.6.1.57, 2.6.1.27
   2-Oxoglutarate + L-Phenylalanine <=> L-Glutamate + Phenylpyruvate  (cytosol)
   Genes: EGBHEG_00200 or EGBHEG_09735 or EGBHEG_10665

2. (S)-Lactate:NAD+ oxidoreductase (rxn00499_c0), EC 1.1.1.27
   NAD + L-Lactate <=> H+ + Pyruvate + NADH  (cytosol)
   Genes: EGBHEG_05185 or EGBHEG_11055 or EGBHEG_18560

3. 3-Mercaptolactate:NAD+ oxidoreductase (rxn02228_c0), EC 1.1.1.27
   NAD + 3-Mercaptolactate <=> H+ + NADH + Mercaptopyruvate  (cytosol)
   Genes: EGBHEG_05185 or EGBHEG_11055 or EGBHEG_18560